Organism: Bacteroides caccae ATCC 43185
Category: Metabolite Pathway / Metabolic
Propagated by homology from SMP0000953

## Description
The metabolism of porphyrin begins with with glutamic acid being processed by an ATP-driven glutamyl-tRNA synthetase by interacting with hydrogen ion and tRNA(Glu), resulting in amo, pyrophosphate and L-glutamyl-tRNA(Glu) Glutamic acid. Glutamic acid can be obtained as a result of L-glutamate metabolism pathway, glutamate / aspartate : H+ symporter GltP, glutamate:sodium symporter or a glutamate / aspartate ABC transporter . L-glutamyl-tRNA(Glu) Glutamic acid interacts with a NADPH glutamyl-tRNA reductase resulting in a NADP, a tRNA(Glu) and a (S)-4-amino-5-oxopentanoate. This compound interacts with a glutamate-1-semialdehyde aminotransferase resulting a 5-aminolevulinic acid. This compound interacts with a porphobilinogen synthase resulting in a hydrogen ion, water and porphobilinogen. The latter compound interacts with water resulting in hydroxymethylbilane synthase resulting in ammonium, and hydroxymethylbilane. Hydroxymethylbilane can either be dehydrated to produce uroporphyrinogen I or interact with a uroporphyrinogen III synthase resulting in a water molecule and a uroporphyrinogen III. Uroporphyrinogen I interacts with hydrogen ion through a uroporphyrinogen decarboxylase resulting in a carbon dioxide and a coproporphyrinogen I Uroporphyrinogen III can be metabolized into precorrin by interacting with a S-adenosylmethionine through a siroheme synthase resulting in hydrogen ion, an s-adenosylhomocysteine and a precorrin-1. On the other hand, Uroporphyrinogen III interacts with hydrogen ion through a uroporphyrinogen decarboxylase resulting in a carbon dioxide and a Coproporphyrinogen III. Precorrin-1 reacts with a S-adenosylmethionine through a siroheme synthase resulting in a S-adenosylhomocysteine and a Precorrin-2. The latter compound is processed by a NAD dependent uroporphyrin III C-methyltransferase [multifunctional] resulting in a NADH and a sirohydrochlorin. This compound then interacts with Fe 2+ uroporphyrin III C-methyltransferase [multifunctional] resulting in a hydrogen ion and a siroheme. The siroheme is then processed in sulfur metabolism pathway. Uroporphyrinogen III can be processed in anaerobic or aerobic condition. Anaerobic: Uroporphyrinogen III interacts with an oxygen molecule, a hydrogen ion through a coproporphyrinogen III oxidase resulting in water, carbon dioxide and protoporphyrinogen IX. The latter compound then interacts with an 3 oxygen molecule through a protoporphyrinogen oxidase resulting in 3 hydrogen peroxide and a Protoporphyrin IX Aerobic: Uroporphyrinogen III reacts with S-adenosylmethionine through a coproporphyrinogen III dehydrogenase resulting in carbon dioxide, 5-deoxyadenosine, L-methionine and protoporphyrinogen IX. The latter compound interacts with a meanquinone through a protoporphyrinogen oxidase resulting in protoporphyrin IX. The protoporphyrin IX interacts with Fe 2+ through a ferrochelatase resulting in a hydrogen ion and a ferroheme b. The ferroheme b can either be incorporated into the oxidative phosphorylation as a cofactor of the enzymes involved in that pathway or it can interact with hydrogen peroxide through a catalase HPII resulting in a heme D. Heme D can then be incorporated into the oxidative phosphyrlation pathway as a cofactor of the enzymes involved in that pathway. Ferroheme b can also interact with water and a farnesyl pyrophosphate through a heme O synthase resulting in a release of pyrophosphate and heme O. Heme O is then incorporated into the Oxidative phosphorylation pathway.

Pathway: Porphyrin Metabolism (SMP0442200)